Tryptophan metabolism in Parahaemophilus parainfluenzae
Subsystem of 729.347 (emmamglass/PATHGENN), a genome-scale metabolic model of Parahaemophilus parainfluenzae. It holds 8 reactions and 8 genes.
The model file names no subsystems; reactions are grouped by the subsystem or pathway that their identifiers have in BiGG, VMH, KEGG or MetaCyc, so a group may be only a fragment of its pathway.
Identifiers like aseg:NCTC10977_01488 are KEGG genes, often of other species, which seem to stand in for this genome's matching genes.

1. 5-Hydroxyindoleacetaldehyde:NAD+ oxidoreductase (rxn33432_c), EC 1.2.1.3
   5-Hydroxyindoleacetaldehyde + H2O + NAD ⇌ 5-Hydroxyindoleacetate + NADH + 2 H+  (cytosol)
   Genes: aseg:NCTC10977_01488

2. Indole-3-acetaldehyde:NAD+ oxidoreductase (rxn31901_c), EC 1.2.1.3
   Indoleacetaldehyde + H2O + NAD ⇌ Indoleacetate + NADH + 2 H+  (cytosol)
   Genes: aseg:NCTC10977_01488

3. Indole Acetamide Hydrolase (rxn38702_c), EC 3.5.1.4
   Indole-3-acetamide + H2O → NH3 + Indoleacetate  (cytosol)
   Genes: lagg:B0E33_10030

4. 2-Aminomuconate Aminohydrolase (rxn02743_c), EC 3.5.99.5
   o-Aminomuconate + H2O → 4-Oxalocrotonate + NH3  (cytosol)
   Genes: prn:BW723_00745 or rud:TH61_09900

5. 2-Oxoadipate Dehydrogenase Complex (rxn33618_c), EC 1.2.4.2, 1.8.1.4, 2.3.1.61
   2-Oxoadipate + NAD + CoA ⇌ Glutaryl-CoA + NADH + CO2  (cytosol)
   Genes: hpr:PARA_15260

6. Acetyl-CoA:aralkylamine N-acetyltransferase (rxn02084_c), EC 2.3.1.87
   Serotonin + Acetyl-CoA → N-Acetylserotonin + CoA + H+  (cytosol)
   Genes: eame:GXP68_21665

7. Hydorogen-peroxide:hydrogen-peroxide oxidoreductase (rxn11962_c), EC 1.11.1.21, 1.11.1.6
   2 3-Hydroxyanthranilate + 4 O2 → 2 O2- + Cinnavalininate + 2 H2O2 + 2 H+  (cytosol)
   Genes: hil:HICON_04720

8. 3-Hydroxyanthranilate:oxygen 3,4-oxidoreductase (decyclizing) (rxn01927_c), EC 1.13.11.6
   O2 + 3-Hydroxyanthranilate → 2-Amino-3-carboxymuconate semialdehyde  (cytosol)
   Genes: mxa:MXAN_0919